One subsystem of blankName (saracardoso/Metabolic_Models), a genome-scale metabolic model of Homo sapiens: 4034 reactions and 586 genes (part 7 of 21).

974. MAR05692
   glycine [cytosol] + Na+ [extracellular] + tyrosine [extracellular] => glycine [extracellular] + Na+ [cytosol] + tyrosine [cytosol]
   Genes: SLC7A6
   Evidence: PMID 14770309, 14770310 Closed in the default model.

975. MAR05595
   glycine [extracellular] + leucine [cytosol] + Na+ [extracellular] => glycine [cytosol] + leucine [extracellular] + Na+ [cytosol]
   Genes: SLC7A6 or SLC7A5
   Evidence: PMID 14770309, 14770310

976. MAR05722
   glycine [cytosol] + leucine [extracellular] + Na+ [extracellular] => glycine [extracellular] + leucine [cytosol] + Na+ [cytosol]
   Genes: SLC7A6
   Evidence: PMID 14770309, 14770310 Closed in the default model.

977. MAR05596
   glycine [extracellular] + Na+ [extracellular] + proline [cytosol] => glycine [cytosol] + Na+ [cytosol] + proline [extracellular]
   Genes: SLC7A6 or SLC7A5
   Evidence: PMID 14770309, 14770310

978. MAR05737
   glycine [cytosol] + Na+ [extracellular] + proline [extracellular] => glycine [extracellular] + Na+ [cytosol] + proline [cytosol]
   Genes: SLC7A6
   Evidence: PMID 14770309, 14770310 Closed in the default model.

979. MAR05598
   glycine [extracellular] + Na+ [extracellular] + valine [cytosol] => glycine [cytosol] + Na+ [cytosol] + valine [extracellular]
   Genes: SLC7A6 or SLC7A5
   Evidence: PMID 14770309, 14770310

980. MAR05767
   glycine [cytosol] + Na+ [extracellular] + valine [extracellular] => glycine [extracellular] + Na+ [cytosol] + valine [cytosol]
   Genes: SLC7A6
   Evidence: PMID 14770309, 14770310 Closed in the default model.

981. MAR05599
   glycine [extracellular] + Na+ [extracellular] + threonine [cytosol] => glycine [cytosol] + Na+ [cytosol] + threonine [extracellular]
   Genes: SLC7A6 or SLC7A5
   Evidence: PMID 14770309, 14770310

982. MAR05782
   glycine [cytosol] + Na+ [extracellular] + threonine [extracellular] => glycine [extracellular] + Na+ [cytosol] + threonine [cytosol]
   Genes: SLC7A6
   Evidence: PMID 14770309, 14770310 Closed in the default model.

983. MAR05600
   glycine [extracellular] + homoserine [cytosol] + Na+ [extracellular] => glycine [cytosol] + homoserine [extracellular] + Na+ [cytosol]
   Genes: SLC7A6 or SLC7A5
   Evidence: PMID 14770309, 14770310

984. MAR05797
   glycine [cytosol] + homoserine [extracellular] + Na+ [extracellular] => glycine [extracellular] + homoserine [cytosol] + Na+ [cytosol]
   Genes: SLC7A6
   Evidence: PMID 14770309, 14770310 Closed in the default model.

985. MAR05601
   glycine [extracellular] + isoleucine [cytosol] + Na+ [extracellular] => glycine [cytosol] + isoleucine [extracellular] + Na+ [cytosol]
   Genes: SLC7A6 or SLC7A5
   Evidence: PMID 14770309, 14770310

986. MAR05812
   glycine [cytosol] + isoleucine [extracellular] + Na+ [extracellular] => glycine [extracellular] + isoleucine [cytosol] + Na+ [cytosol]
   Genes: SLC7A6
   Evidence: PMID 14770309, 14770310 Closed in the default model.

987. MAR05827
   glycine [extracellular] + lysine [cytosol] + Na+ [extracellular] => glycine [cytosol] + lysine [extracellular] + Na+ [cytosol]
   Genes: SLC7A6
   Evidence: PMID 14770309, 14770310 Closed in the default model.

988. MAR05907
   glycine [cytosol] + lysine [extracellular] => glycine [extracellular] + lysine [cytosol]
   Genes: SLC7A9 and SLC7A6 and SLC3A1
   Evidence: PMID 14770309, 14770310 Closed in the default model.

989. MAR05829
   glycine [extracellular] + Na+ [extracellular] + ornithine [cytosol] => glycine [cytosol] + Na+ [cytosol] + ornithine [extracellular]
   Genes: SLC7A6
   Evidence: PMID 14770309, 14770310 Closed in the default model.

990. MAR05939
   glycine [cytosol] + ornithine [extracellular] => glycine [extracellular] + ornithine [cytosol]
   Genes: SLC7A9 and SLC7A6 and SLC3A1
   Evidence: PMID 14770309, 14770310 Closed in the default model.

991. MAR05830
   glycine [extracellular] + histidine [cytosol] + Na+ [extracellular] => glycine [cytosol] + histidine [extracellular] + Na+ [cytosol]
   Genes: SLC7A6
   Evidence: PMID 14770309, 14770310 Closed in the default model.

992. MAR07644
   D-alanine [cytosol] + glycine [extracellular] <=> D-alanine [extracellular] + glycine [cytosol]
   Genes: SLC7A10 and SLC3A2

993. MAR07643
   D-alanine [cytosol] + glutamine [extracellular] <=> D-alanine [extracellular] + glutamine [cytosol]
   Genes: SLC7A10 and SLC3A2

994. MAR07645
   D-alanine [extracellular] + H+ [extracellular] => D-alanine [cytosol] + H+ [cytosol]
   Genes: SLC36A1 Closed in the default model.

995. MAR07646
   D-alanine [cytosol] => D-alanine [peroxisome]
   Genes: SLC36A1 Closed in the default model.

996. MAR09190
   D-alanine [extracellular] => D-alanine [cytosol]
   Genes: SLC7A10 and SLC3A2

997. MAR05724
   glutamine [cytosol] + leucine [extracellular] + Na+ [extracellular] => glutamine [extracellular] + leucine [cytosol] + Na+ [cytosol]
   Genes: SLC7A6
   Evidence: PMID 14770309, 14770310 Closed in the default model.

998. MAR05625
   glutamine [extracellular] + leucine [cytosol] + Na+ [extracellular] => glutamine [cytosol] + leucine [extracellular] + Na+ [cytosol]
   Genes: SLC7A6 or SLC7A5
   Evidence: PMID 14770309, 14770310

999. MAR05739
   glutamine [cytosol] + Na+ [extracellular] + proline [extracellular] => glutamine [extracellular] + Na+ [cytosol] + proline [cytosol]
   Genes: SLC7A6
   Evidence: PMID 14770309, 14770310 Closed in the default model.

1000. MAR05626
   glutamine [extracellular] + Na+ [extracellular] + proline [cytosol] => glutamine [cytosol] + Na+ [cytosol] + proline [extracellular]
   Genes: SLC7A6 or SLC7A5
   Evidence: PMID 14770309, 14770310

1001. MAR05769
   glutamine [cytosol] + Na+ [extracellular] + valine [extracellular] => glutamine [extracellular] + Na+ [cytosol] + valine [cytosol]
   Genes: SLC7A6
   Evidence: PMID 14770309, 14770310 Closed in the default model.

1002. MAR05628
   glutamine [extracellular] + Na+ [extracellular] + valine [cytosol] => glutamine [cytosol] + Na+ [cytosol] + valine [extracellular]
   Genes: SLC7A6 or SLC7A5
   Evidence: PMID 14770309, 14770310

1003. MAR05784
   glutamine [cytosol] + Na+ [extracellular] + threonine [extracellular] => glutamine [extracellular] + Na+ [cytosol] + threonine [cytosol]
   Genes: SLC7A6 or SLC1A5
   Evidence: PMID 14770309, 14770310

1004. MAR05629
   glutamine [extracellular] + Na+ [extracellular] + threonine [cytosol] => glutamine [cytosol] + Na+ [cytosol] + threonine [extracellular]
   Genes: SLC7A6 or SLC1A5
   Evidence: PMID 14770309, 14770310

1005. MAR05799
   glutamine [cytosol] + homoserine [extracellular] + Na+ [extracellular] => glutamine [extracellular] + homoserine [cytosol] + Na+ [cytosol]
   Genes: SLC7A6
   Evidence: PMID 14770309, 14770310 Closed in the default model.

1006. MAR05630
   glutamine [extracellular] + homoserine [cytosol] + Na+ [extracellular] => glutamine [cytosol] + homoserine [extracellular] + Na+ [cytosol]
   Genes: SLC7A6 or SLC7A5
   Evidence: PMID 14770309, 14770310

1007. MAR05814
   glutamine [cytosol] + isoleucine [extracellular] + Na+ [extracellular] => glutamine [extracellular] + isoleucine [cytosol] + Na+ [cytosol]
   Genes: SLC7A6
   Evidence: PMID 14770309, 14770310 Closed in the default model.

1008. MAR05631
   glutamine [extracellular] + isoleucine [cytosol] + Na+ [extracellular] => glutamine [cytosol] + isoleucine [extracellular] + Na+ [cytosol]
   Genes: SLC7A6 or SLC7A5
   Evidence: PMID 14770309, 14770310

1009. MAR05909
   glutamine [cytosol] + lysine [extracellular] => glutamine [extracellular] + lysine [cytosol]
   Genes: SLC7A9 and SLC7A6 and SLC3A1
   Evidence: PMID 14770309, 14770310 Closed in the default model.

1010. MAR05837
   glutamine [extracellular] + lysine [cytosol] + Na+ [extracellular] => glutamine [cytosol] + lysine [extracellular] + Na+ [cytosol]
   Genes: SLC7A6
   Evidence: PMID 14770309, 14770310 Closed in the default model.

1011. MAR05941
   glutamine [cytosol] + ornithine [extracellular] => glutamine [extracellular] + ornithine [cytosol]
   Genes: SLC7A9 and SLC7A6 and SLC3A1
   Evidence: PMID 14770309, 14770310 Closed in the default model.

1012. MAR05839
   glutamine [extracellular] + Na+ [extracellular] + ornithine [cytosol] => glutamine [cytosol] + Na+ [cytosol] + ornithine [extracellular]
   Genes: SLC7A6
   Evidence: PMID 14770309, 14770310 Closed in the default model.

1013. MAR05957
   glutamine [cytosol] + histidine [extracellular] => glutamine [extracellular] + histidine [cytosol]
   Genes: SLC7A9 and SLC7A6 and SLC3A1
   Evidence: PMID 14770309, 14770310 Closed in the default model.

1014. MAR05840
   glutamine [extracellular] + histidine [cytosol] + Na+ [extracellular] => glutamine [cytosol] + histidine [extracellular] + Na+ [cytosol]
   Genes: SLC7A6
   Evidence: PMID 14770309, 14770310 Closed in the default model.

1015. MAR08733
   D-serine [cytosol] + glutamine [extracellular] <=> D-serine [extracellular] + glutamine [cytosol]
   Genes: SLC7A10 and SLC3A2

1016. MAR08734
   D-serine [cytosol] + glycine [extracellular] <=> D-serine [extracellular] + glycine [cytosol]
   Genes: SLC7A10 and SLC3A2

1017. MAR09191
   D-serine [extracellular] => D-serine [cytosol]
   Genes: SLC7A10 and SLC3A2

1018. MAR07737
   ATP [cytosol] + 3 glycine [cytosol] + H2O [cytosol] => ADP [cytosol] + 3 glycine [extracellular] + H+ [cytosol] + Pi [cytosol]
   Genes: SLC32A1 Closed in the default model.

1019. MAR06371
   glycine [extracellular] + H+ [extracellular] => glycine [cytosol] + H+ [cytosol]
   Genes: SLC36A1 or SLC36A4 or SLC36A3 or SLC36A2
   Evidence: PMID 12748860 Closed in the default model.

1020. MAR05124
   glycine [cytosol] <=> glycine [mitochondria]
   Genes: SLC25A38
   Evidence: PMID 27476175

1021. MAR03848
   glycine [cytosol] <=> glycine [peroxisome]

1022. Transport of Glycine   via Proton Symport, Reversible, Lysosomal, EC 2.7.1.31
   glycine [lysosome] + H+ [lysosome] <=> glycine [cytosol] + H+ [cytosol]
   Genes: SLC36A1
   Evidence: PMID 11390972, 11959859

1023. Secretion of Glycine  via Secretory Vesicle (ATP Driven)
   ATP [cytosol] + glycine [cytosol] + H2O [cytosol] => ADP [cytosol] + glycine [extracellular] + H+ [cytosol] + Pi [cytosol]
   Genes: SLC32A1
   Evidence: PMID 12750892, 15383652 Closed in the default model.

1024. MAR09606
   glycine [extracellular] + H+ [cytosol] + Na+ [extracellular] => glycine [cytosol] + H+ [extracellular] + Na+ [cytosol]
   Genes: SLC38A5 Closed in the default model.

1025. Hydrolysis of Glycylsarcosine for Uptake
   H2O + Glycylsarcosine <=> glycine + sarcosine  (cytosol)
   Genes: TPP1
   Evidence: PMID 6746633, 4778946, 7171621, 3293467

1026. Hydrolysis of Glycylproline
   H2O + L-Prolinylglycine <=> glycine + proline  (cytosol)
   Genes: PEPD
   Evidence: PMID 15552267

1027. Hydrolysis of Prolylglycine
   H2O + Glycylproline <=> glycine + proline  (cytosol)
   Genes: PEPD
   Evidence: PMID 14580160, 2317925, 18340504

1028. MAR05087
   proline [cytosol] => proline [extracellular]
   Genes: SLC7A2 or SLC7A8 or SLC7A5 or SLC36A1 or SLC7A1 or SLC43A1 or SLC7A7 or SLC7A3 or SLC43A2
   Evidence: PMID 12930836, 16288981, 911815, 10049700, 10574970, 11389679, 11557028, 11564694, 12824232, 14574404 Closed in the default model.

1029. MAR05322
   Na+ [extracellular] + proline [extracellular] => Na+ [cytosol] + proline [cytosol]
   Genes: SLC6A7 or SLC6A15 or SLC38A1 or SLC38A2 or SLC38A4 or SLC6A20
   Evidence: PMID 12845534, 10823827, 11452978, 15632147 Closed in the default model.

1030. MAR05506
   proline [cytosol] + serine [extracellular] <=> proline [extracellular] + serine [cytosol]
   Genes: SLC7A5
   Evidence: PMID 14770309, 14770310

1031. MAR05517
   methionine [cytosol] + proline [extracellular] <=> methionine [extracellular] + proline [cytosol]
   Genes: SLC7A5
   Evidence: PMID 14770309, 14770310

1032. MAR05500
   methionine [cytosol] + serine [extracellular] <=> methionine [extracellular] + serine [cytosol]
   Genes: SLC7A5
   Evidence: PMID 14770309, 14770310

1033. MAR05512
   methionine [cytosol] + tryptophan [extracellular] <=> methionine [extracellular] + tryptophan [cytosol]
   Genes: SLC7A5
   Evidence: PMID 14770309, 14770310

1034. MAR05513
   methionine [cytosol] + phenylalanine [extracellular] <=> methionine [extracellular] + phenylalanine [cytosol]
   Genes: SLC7A5
   Evidence: PMID 14770309, 14770310

1035. MAR05514
   methionine [cytosol] + tyrosine [extracellular] <=> methionine [extracellular] + tyrosine [cytosol]
   Genes: SLC7A5
   Evidence: PMID 14770309, 14770310

1036. MAR05516
   leucine [cytosol] + methionine [extracellular] <=> leucine [extracellular] + methionine [cytosol]
   Genes: SLC7A5 and SLC3A2
   Evidence: PMID 14770309, 14770310

1037. MAR05315
   leucine [extracellular] + Na+ [extracellular] => leucine [cytosol] + Na+ [cytosol]
   Genes: SLC7A2 or SLC6A15 or SLC38A1 or SLC38A2 or SLC38A4 or SLC7A1 or SLC7A3 or SLC3A2 or SLC6A19 or SLC6A14
   Evidence: PMID 12930836, 17322374 Closed in the default model.

1038. MAR05085
   leucine [cytosol] => leucine [extracellular]
   Genes: (SLC7A8 and SLC3A2) or SLC7A2 or SLC7A5 or SLC36A1 or SLC7A1 or SLC43A1 or SLC7A7 or SLC7A3 or SLC43A2
   Evidence: PMID 12930836, 16288981, 911815, 10049700, 10574970, 11389679, 11557028, 11564694, 12824232, 14574404 Closed in the default model.

1039. MAR05505
   leucine [cytosol] + serine [extracellular] <=> leucine [extracellular] + serine [cytosol]
   Genes: SLC7A5
   Evidence: PMID 14770309, 14770310

1040. MAR05526
   leucine [cytosol] + tryptophan [extracellular] <=> leucine [extracellular] + tryptophan [cytosol]
   Genes: SLC7A5
   Evidence: PMID 14770309, 14770310

1041. MAR05543
   leucine [cytosol] + tyrosine [extracellular] <=> leucine [extracellular] + tyrosine [cytosol]
   Genes: SLC7A5
   Evidence: PMID 14770309, 14770310

1042. MAR05557
   leucine [cytosol] + proline [extracellular] <=> leucine [extracellular] + proline [cytosol]
   Genes: SLC7A5
   Evidence: PMID 14770309, 14770310

1043. MAR05559
   leucine [cytosol] + valine [extracellular] <=> leucine [extracellular] + valine [cytosol]
   Genes: SLC7A5
   Evidence: PMID 14770309, 14770310

1044. MAR05560
   leucine [cytosol] + threonine [extracellular] <=> leucine [extracellular] + threonine [cytosol]
   Genes: SLC7A5
   Evidence: PMID 14770309, 14770310

1045. MAR05561
   homoserine [cytosol] + leucine [extracellular] <=> homoserine [extracellular] + leucine [cytosol]
   Genes: SLC7A5
   Evidence: PMID 14770309, 14770310

1046. MAR05510
   homoserine [cytosol] + serine [extracellular] <=> homoserine [extracellular] + serine [cytosol]
   Genes: SLC7A5
   Evidence: PMID 14770309, 14770310

1047. MAR05521
   homoserine [cytosol] + methionine [extracellular] <=> homoserine [extracellular] + methionine [cytosol]
   Genes: SLC7A5
   Evidence: PMID 14770309, 14770310

1048. MAR05548
   homoserine [cytosol] + tyrosine [extracellular] <=> homoserine [extracellular] + tyrosine [cytosol]
   Genes: SLC7A5
   Evidence: PMID 14770309, 14770310

1049. MAR05566
   homoserine [cytosol] + proline [extracellular] <=> homoserine [extracellular] + proline [cytosol]
   Genes: SLC7A5
   Evidence: PMID 14770309, 14770310

1050. MAR05573
   homoserine [cytosol] + valine [extracellular] <=> homoserine [extracellular] + valine [cytosol]
   Genes: SLC7A5
   Evidence: PMID 14770309, 14770310

1051. MAR05575
   homoserine [cytosol] + threonine [extracellular] <=> homoserine [extracellular] + threonine [cytosol]
   Genes: SLC7A5
   Evidence: PMID 14770309, 14770310

1052. MAR05577
   homoserine [cytosol] + isoleucine [extracellular] <=> homoserine [extracellular] + isoleucine [cytosol]
   Genes: SLC7A5
   Evidence: PMID 14770309, 14770310

1053. MAR05800
   homoserine [extracellular] + Na+ [extracellular] + serine [cytosol] => homoserine [cytosol] + Na+ [cytosol] + serine [extracellular]
   Genes: SLC7A6
   Evidence: PMID 14770309, 14770310 Closed in the default model.

1054. MAR05441
   homoserine [cytosol] => homoserine [extracellular]
   Genes: SLC43A1
   Evidence: PMID 12930836, 16288981, 911815, 10049700, 10574970, 11389679, 11557028, 11564694, 12824232, 14574404 Closed in the default model.

1055. MAR05801
   homoserine [extracellular] + methionine [cytosol] + Na+ [extracellular] => homoserine [cytosol] + methionine [extracellular] + Na+ [cytosol]
   Genes: SLC7A6
   Evidence: PMID 14770309, 14770310 Closed in the default model.

1056. MAR05531
   homoserine [cytosol] + tryptophan [extracellular] => homoserine [extracellular] + tryptophan [cytosol]
   Genes: SLC7A5 or ABCA1
   Evidence: PMID 14770309, 14770310 Closed in the default model.

1057. MAR05802
   homoserine [extracellular] + Na+ [extracellular] + tryptophan [cytosol] => homoserine [cytosol] + Na+ [cytosol] + tryptophan [extracellular]
   Genes: SLC7A6
   Evidence: PMID 14770309, 14770310 Closed in the default model.

1058. MAR05540
   homoserine [cytosol] + phenylalanine [extracellular] => homoserine [extracellular] + phenylalanine [cytosol]
   Genes: SLC7A5 or ABCA1
   Evidence: PMID 14770309, 14770310 Closed in the default model.

1059. MAR05803
   homoserine [extracellular] + Na+ [extracellular] + phenylalanine [cytosol] => homoserine [cytosol] + Na+ [cytosol] + phenylalanine [extracellular]
   Genes: SLC7A6
   Evidence: PMID 14770309, 14770310 Closed in the default model.

1060. MAR05645
   homoserine [cytosol] + Na+ [extracellular] + serine [extracellular] => homoserine [extracellular] + Na+ [cytosol] + serine [cytosol]
   Genes: SLC7A6 or SLC7A5
   Evidence: PMID 14770309, 14770310

1061. MAR05804
   homoserine [extracellular] + Na+ [extracellular] + tyrosine [cytosol] => homoserine [cytosol] + Na+ [cytosol] + tyrosine [extracellular]
   Genes: SLC7A6
   Evidence: PMID 14770309, 14770310 Closed in the default model.

1062. MAR05660
   homoserine [cytosol] + methionine [extracellular] + Na+ [extracellular] => homoserine [extracellular] + methionine [cytosol] + Na+ [cytosol]
   Genes: SLC7A6 or SLC7A5
   Evidence: PMID 14770309, 14770310

1063. MAR05806
   homoserine [extracellular] + leucine [cytosol] + Na+ [extracellular] => homoserine [cytosol] + leucine [extracellular] + Na+ [cytosol]
   Genes: SLC7A6
   Evidence: PMID 14770309, 14770310 Closed in the default model.

1064. MAR05675
   homoserine [cytosol] + Na+ [extracellular] + tryptophan [extracellular] => homoserine [extracellular] + Na+ [cytosol] + tryptophan [cytosol]
   Genes: SLC7A6 or SLC7A5
   Evidence: PMID 14770309, 14770310

1065. MAR05807
   homoserine [extracellular] + Na+ [extracellular] + proline [cytosol] => homoserine [cytosol] + Na+ [cytosol] + proline [extracellular]
   Genes: SLC7A6
   Evidence: PMID 14770309, 14770310 Closed in the default model.

1066. MAR05690
   homoserine [cytosol] + Na+ [extracellular] + phenylalanine [extracellular] => homoserine [extracellular] + Na+ [cytosol] + phenylalanine [cytosol]
   Genes: SLC7A6
   Evidence: PMID 14770309, 14770310 Closed in the default model.

1067. MAR05809
   homoserine [extracellular] + Na+ [extracellular] + valine [cytosol] => homoserine [cytosol] + Na+ [cytosol] + valine [extracellular]
   Genes: SLC7A6
   Evidence: PMID 14770309, 14770310 Closed in the default model.

1068. MAR05705
   homoserine [cytosol] + Na+ [extracellular] + tyrosine [extracellular] => homoserine [extracellular] + Na+ [cytosol] + tyrosine [cytosol]
   Genes: SLC7A6
   Evidence: PMID 14770309, 14770310 Closed in the default model.

1069. MAR05810
   homoserine [extracellular] + Na+ [extracellular] + threonine [cytosol] => homoserine [cytosol] + Na+ [cytosol] + threonine [extracellular]
   Genes: SLC7A6
   Evidence: PMID 14770309, 14770310 Closed in the default model.

1070. MAR05735
   homoserine [cytosol] + leucine [extracellular] + Na+ [extracellular] => homoserine [extracellular] + leucine [cytosol] + Na+ [cytosol]
   Genes: SLC7A6
   Evidence: PMID 14770309, 14770310 Closed in the default model.

1071. MAR05811
   homoserine [extracellular] + isoleucine [cytosol] + Na+ [extracellular] => homoserine [cytosol] + isoleucine [extracellular] + Na+ [cytosol]
   Genes: SLC7A6
   Evidence: PMID 14770309, 14770310 Closed in the default model.

1072. MAR05750
   homoserine [cytosol] + Na+ [extracellular] + proline [extracellular] => homoserine [extracellular] + Na+ [cytosol] + proline [cytosol]
   Genes: SLC7A6
   Evidence: PMID 14770309, 14770310 Closed in the default model.

1073. MAR05897
   homoserine [extracellular] + lysine [cytosol] + Na+ [extracellular] => homoserine [cytosol] + lysine [extracellular] + Na+ [cytosol]
   Genes: SLC7A6
   Evidence: PMID 14770309, 14770310 Closed in the default model.

1074. MAR05780
   homoserine [cytosol] + Na+ [extracellular] + valine [extracellular] => homoserine [extracellular] + Na+ [cytosol] + valine [cytosol]
   Genes: SLC7A6
   Evidence: PMID 14770309, 14770310 Closed in the default model.

1075. MAR05899
   homoserine [extracellular] + Na+ [extracellular] + ornithine [cytosol] => homoserine [cytosol] + Na+ [cytosol] + ornithine [extracellular]
   Genes: SLC7A6
   Evidence: PMID 14770309, 14770310 Closed in the default model.

1076. MAR05795
   homoserine [cytosol] + Na+ [extracellular] + threonine [extracellular] => homoserine [extracellular] + Na+ [cytosol] + threonine [cytosol]
   Genes: SLC7A6
   Evidence: PMID 14770309, 14770310 Closed in the default model.

1077. MAR05900
   histidine [cytosol] + homoserine [extracellular] + Na+ [extracellular] => histidine [extracellular] + homoserine [cytosol] + Na+ [cytosol]
   Genes: SLC7A6
   Evidence: PMID 14770309, 14770310 Closed in the default model.

1078. MAR05958
   histidine [extracellular] + serine [cytosol] => histidine [cytosol] + serine [extracellular]
   Genes: SLC7A9 and SLC7A6 and SLC3A1
   Evidence: PMID 14770309, 14770310 Closed in the default model.

1079. MAR05845
   histidine [cytosol] + Na+ [extracellular] + serine [extracellular] => histidine [extracellular] + Na+ [cytosol] + serine [cytosol]
   Genes: SLC7A6
   Evidence: PMID 14770309, 14770310 Closed in the default model.

1080. MAR05959
   histidine [extracellular] + methionine [cytosol] => histidine [cytosol] + methionine [extracellular]
   Genes: SLC7A9 and SLC7A6 and SLC3A1
   Evidence: PMID 14770309, 14770310 Closed in the default model.

1081. MAR05850
   histidine [cytosol] + methionine [extracellular] + Na+ [extracellular] => histidine [extracellular] + methionine [cytosol] + Na+ [cytosol]
   Genes: SLC7A6
   Evidence: PMID 14770309, 14770310 Closed in the default model.

1082. MAR05960
   histidine [extracellular] + tryptophan [cytosol] => histidine [cytosol] + tryptophan [extracellular]
   Genes: SLC7A9 and SLC7A6 and SLC3A1
   Evidence: PMID 14770309, 14770310 Closed in the default model.

1083. MAR05855
   histidine [cytosol] + Na+ [extracellular] + tryptophan [extracellular] => histidine [extracellular] + Na+ [cytosol] + tryptophan [cytosol]
   Genes: SLC7A6
   Evidence: PMID 14770309, 14770310 Closed in the default model.

1084. MAR05961
   histidine [extracellular] + phenylalanine [cytosol] => histidine [cytosol] + phenylalanine [extracellular]
   Genes: SLC7A9 and SLC7A6 and SLC3A1
   Evidence: PMID 14770309, 14770310 Closed in the default model.

1085. MAR05860
   histidine [cytosol] + Na+ [extracellular] + phenylalanine [extracellular] => histidine [extracellular] + Na+ [cytosol] + phenylalanine [cytosol]
   Genes: SLC7A6
   Evidence: PMID 14770309, 14770310 Closed in the default model.

1086. MAR05962
   histidine [extracellular] + tyrosine [cytosol] => histidine [cytosol] + tyrosine [extracellular]
   Genes: SLC7A9 and SLC7A6 and SLC3A1
   Evidence: PMID 14770309, 14770310 Closed in the default model.

1087. MAR05865
   histidine [cytosol] + Na+ [extracellular] + tyrosine [extracellular] => histidine [extracellular] + Na+ [cytosol] + tyrosine [cytosol]
   Genes: SLC7A6
   Evidence: PMID 14770309, 14770310 Closed in the default model.

1088. MAR05964
   histidine [extracellular] + leucine [cytosol] => histidine [cytosol] + leucine [extracellular]
   Genes: SLC7A9 and SLC7A6 and SLC3A1
   Evidence: PMID 14770309, 14770310 Closed in the default model.

1089. MAR05875
   histidine [cytosol] + leucine [extracellular] + Na+ [extracellular] => histidine [extracellular] + leucine [cytosol] + Na+ [cytosol]
   Genes: SLC7A6
   Evidence: PMID 14770309, 14770310 Closed in the default model.

1090. MAR05965
   histidine [extracellular] + proline [cytosol] => histidine [cytosol] + proline [extracellular]
   Genes: SLC7A9 and SLC7A6 and SLC3A1
   Evidence: PMID 14770309, 14770310 Closed in the default model.

1091. MAR05880
   histidine [cytosol] + Na+ [extracellular] + proline [extracellular] => histidine [extracellular] + Na+ [cytosol] + proline [cytosol]
   Genes: SLC7A6
   Evidence: PMID 14770309, 14770310 Closed in the default model.

1092. MAR05967
   histidine [extracellular] + valine [cytosol] => histidine [cytosol] + valine [extracellular]
   Genes: SLC7A9 and SLC7A6 and SLC3A1
   Evidence: PMID 14770309, 14770310 Closed in the default model.

1093. MAR05890
   histidine [cytosol] + Na+ [extracellular] + valine [extracellular] => histidine [extracellular] + Na+ [cytosol] + valine [cytosol]
   Genes: SLC7A6
   Evidence: PMID 14770309, 14770310 Closed in the default model.

1094. MAR05968
   histidine [extracellular] + threonine [cytosol] => histidine [cytosol] + threonine [extracellular]
   Genes: SLC7A9 and SLC7A6 and SLC3A1
   Evidence: PMID 14770309, 14770310 Closed in the default model.

1095. MAR05895
   histidine [cytosol] + Na+ [extracellular] + threonine [extracellular] => histidine [extracellular] + Na+ [cytosol] + threonine [cytosol]
   Genes: SLC7A6
   Evidence: PMID 14770309, 14770310 Closed in the default model.

1096. MAR05969
   histidine [extracellular] + homoserine [cytosol] => histidine [cytosol] + homoserine [extracellular]
   Genes: SLC7A9 and SLC7A6 and SLC3A1
   Evidence: PMID 14770309, 14770310 Closed in the default model.

1097. MAR05905
   histidine [cytosol] + isoleucine [extracellular] + Na+ [extracellular] => histidine [extracellular] + isoleucine [cytosol] + Na+ [cytosol]
   Genes: SLC7A6
   Evidence: PMID 14770309, 14770310 Closed in the default model.

1098. MAR05970
   histidine [extracellular] + isoleucine [cytosol] => histidine [cytosol] + isoleucine [extracellular]
   Genes: SLC7A9 and SLC7A6 and SLC3A1
   Evidence: PMID 14770309, 14770310 Closed in the default model.

1099. MAR06303
   H+ [cytosol] + histidine [cytosol] + lysine [mitochondria] => H+ [mitochondria] + histidine [mitochondria] + lysine [cytosol]
   Genes: SLC25A2
   Evidence: PMID 14598172 Closed in the default model.

1100. MAR06304
   histidine [mitochondria] + lysine [cytosol] + H+ [inner mitochondria] => H+ [mitochondria] + histidine [cytosol] + lysine [mitochondria]
   Genes: SLC25A2
   Evidence: PMID 14598172 Closed in the default model.

1101. MAR06313
   H+ [cytosol] + histidine [cytosol] + ornithine [mitochondria] => H+ [mitochondria] + histidine [mitochondria] + ornithine [cytosol]
   Genes: SLC25A15 or SLC25A2
   Evidence: PMID 14598172 Closed in the default model.

1102. MAR06314
   histidine [mitochondria] + ornithine [cytosol] + H+ [inner mitochondria] => H+ [mitochondria] + histidine [cytosol] + ornithine [mitochondria]
   Genes: SLC25A15 or SLC25A2
   Evidence: PMID 14598172 Closed in the default model.

1103. MAR06316
   citrulline [mitochondria] + histidine [cytosol] + H+ [inner mitochondria] => citrulline [cytosol] + H+ [mitochondria] + histidine [mitochondria]
   Genes: SLC25A2
   Evidence: PMID 14598172 Closed in the default model.

1104. MAR06305
   citrulline [cytosol] + H+ [cytosol] + lysine [mitochondria] => citrulline [mitochondria] + H+ [mitochondria] + lysine [cytosol]
   Genes: SLC25A2
   Evidence: PMID 14598172 Closed in the default model.

1105. MAR06306
   citrulline [mitochondria] + lysine [cytosol] + H+ [inner mitochondria] => citrulline [cytosol] + H+ [mitochondria] + lysine [mitochondria]
   Genes: SLC25A2
   Evidence: PMID 14598172 Closed in the default model.

1106. MAR06315
   citrulline [cytosol] + histidine [mitochondria] + H+ [inner mitochondria] => citrulline [mitochondria] + H+ [mitochondria] + histidine [cytosol]
   Genes: SLC25A2
   Evidence: PMID 14598172 Closed in the default model.

1107. MAR06317
   citrulline [mitochondria] + ornithine [cytosol] + H+ [inner mitochondria] => citrulline [cytosol] + H+ [mitochondria] + ornithine [mitochondria]
   Genes: SLC25A15 or SLC25A2
   Evidence: PMID 14598172 Closed in the default model.

1108. MAR06318
   citrulline [cytosol] + H+ [cytosol] + ornithine [mitochondria] => citrulline [mitochondria] + H+ [mitochondria] + ornithine [cytosol]
   Genes: SLC25A15 or SLC25A2
   Evidence: PMID 14598172 Closed in the default model.

1109. MAR06327
   citrulline [mitochondria] + H+ [inner mitochondria] => citrulline [cytosol] + H+ [mitochondria]
   Genes: SLC25A15 or SLC25A2
   Evidence: PMID 14598172, 8132483 Closed in the default model.

1110. Amino Acid-Polyamine-Organocation (Apc) Tcdb:2.A.3.8.15
   citrulline [cytosol] + ornithine [extracellular] => citrulline [extracellular] + ornithine [cytosol]
   Genes: SLC7A9
   Evidence: PMID 14770309, 14770310 Closed in the default model.

1111. MAR05579
   lysine [cytosol] + ornithine [extracellular] <=> lysine [extracellular] + ornithine [cytosol]
   Genes: SLC7A6 or SLC7A5
   Evidence: PMID 14770309, 14770310

1112. MAR05071
   lysine [extracellular] => lysine [cytosol]
   Genes: SLC7A2 or SLC38A4 or SLC7A1 or SLC7A3
   Evidence: PMID 17466261, 7718542, 10049700, 10072483, 10391915, 10574970, 11004451, 11311135, 11389679, 11557028, 11564694, 11742812, 11827462, 12117417, 12824232, 14574404, 14770310, 7690540, 9751058, 9759917, 12883891, 16288981, 1904693, 4424190, 6432599, 9868191, 15465786, 16082501 Closed in the default model.

1113. MAR05842
   lysine [cytosol] + Na+ [extracellular] + serine [extracellular] => lysine [extracellular] + Na+ [cytosol] + serine [cytosol]
   Genes: SLC7A6 or SLC3A1 or SLC7A7
   Evidence: PMID 14770309, 14770310 Closed in the default model.

1114. MAR05910
   lysine [extracellular] + serine [cytosol] => lysine [cytosol] + serine [extracellular]
   Genes: SLC7A9 and SLC7A6 and SLC3A1
   Evidence: PMID 14770309, 14770310 Closed in the default model.

1115. MAR05847
   lysine [cytosol] + methionine [extracellular] + Na+ [extracellular] => lysine [extracellular] + methionine [cytosol] + Na+ [cytosol]
   Genes: SLC7A6
   Evidence: PMID 14770309, 14770310 Closed in the default model.

1116. MAR05911
   lysine [extracellular] + methionine [cytosol] => lysine [cytosol] + methionine [extracellular]
   Genes: SLC7A9 and SLC7A6 and SLC3A1
   Evidence: PMID 14770309, 14770310

1117. MAR05852
   lysine [cytosol] + Na+ [extracellular] + tryptophan [extracellular] => lysine [extracellular] + Na+ [cytosol] + tryptophan [cytosol]
   Genes: SLC7A6
   Evidence: PMID 14770309, 14770310 Closed in the default model.

1118. MAR05912
   lysine [extracellular] + tryptophan [cytosol] => lysine [cytosol] + tryptophan [extracellular]
   Genes: SLC7A9 and SLC7A6 and SLC3A1
   Evidence: PMID 14770309, 14770310 Closed in the default model.

1119. MAR05857
   lysine [cytosol] + Na+ [extracellular] + phenylalanine [extracellular] => lysine [extracellular] + Na+ [cytosol] + phenylalanine [cytosol]
   Genes: SLC7A6
   Evidence: PMID 14770309, 14770310 Closed in the default model.

1120. MAR05913
   lysine [extracellular] + phenylalanine [cytosol] => lysine [cytosol] + phenylalanine [extracellular]
   Genes: SLC7A9 and SLC7A6 and SLC3A1
   Evidence: PMID 14770309, 14770310 Closed in the default model.

1121. MAR05862
   lysine [cytosol] + Na+ [extracellular] + tyrosine [extracellular] => lysine [extracellular] + Na+ [cytosol] + tyrosine [cytosol]
   Genes: SLC7A6
   Evidence: PMID 14770309, 14770310 Closed in the default model.

1122. MAR05914
   lysine [extracellular] + tyrosine [cytosol] => lysine [cytosol] + tyrosine [extracellular]
   Genes: SLC7A9 and SLC7A6 and SLC3A1
   Evidence: PMID 14770309, 14770310 Closed in the default model.

1123. MAR05872
   leucine [extracellular] + lysine [cytosol] + Na+ [extracellular] => leucine [cytosol] + lysine [extracellular] + Na+ [cytosol]
   Genes: SLC7A6
   Evidence: PMID 14770309, 14770310 Closed in the default model.

1124. MAR05535
   leucine [cytosol] + phenylalanine [extracellular] => leucine [extracellular] + phenylalanine [cytosol]
   Genes: SLC7A5 or ABCA1
   Evidence: PMID 14770309, 14770310 Closed in the default model.

1125. MAR05562
   isoleucine [cytosol] + leucine [extracellular] <=> isoleucine [extracellular] + leucine [cytosol]
   Genes: SLC7A5
   Evidence: PMID 14770309, 14770310

1126. MAR05511
   isoleucine [cytosol] + serine [extracellular] <=> isoleucine [extracellular] + serine [cytosol]
   Genes: SLC7A5
   Evidence: PMID 14770309, 14770310

1127. MAR05522
   isoleucine [cytosol] + methionine [extracellular] <=> isoleucine [extracellular] + methionine [cytosol]
   Genes: SLC7A5
   Evidence: PMID 14770309, 14770310

1128. MAR05549
   isoleucine [cytosol] + tyrosine [extracellular] <=> isoleucine [extracellular] + tyrosine [cytosol]
   Genes: SLC7A5
   Evidence: PMID 14770309, 14770310

1129. MAR05567
   isoleucine [cytosol] + proline [extracellular] <=> isoleucine [extracellular] + proline [cytosol]
   Genes: SLC7A5
   Evidence: PMID 14770309, 14770310

1130. MAR05574
   isoleucine [cytosol] + valine [extracellular] <=> isoleucine [extracellular] + valine [cytosol]
   Genes: SLC7A5
   Evidence: PMID 14770309, 14770310

1131. MAR05576
   isoleucine [cytosol] + threonine [extracellular] <=> isoleucine [extracellular] + threonine [cytosol]
   Genes: SLC7A5
   Evidence: PMID 14770309, 14770310

1132. MAR05815
   isoleucine [extracellular] + Na+ [extracellular] + serine [cytosol] => isoleucine [cytosol] + Na+ [cytosol] + serine [extracellular]
   Genes: SLC7A6
   Evidence: PMID 14770309, 14770310 Closed in the default model.

1133. MAR05532
   isoleucine [cytosol] + tryptophan [extracellular] => isoleucine [extracellular] + tryptophan [cytosol]
   Genes: SLC7A5 or ABCA1
   Evidence: PMID 14770309, 14770310 Closed in the default model.

1134. MAR05816
   isoleucine [extracellular] + methionine [cytosol] + Na+ [extracellular] => isoleucine [cytosol] + methionine [extracellular] + Na+ [cytosol]
   Genes: SLC7A6
   Evidence: PMID 14770309, 14770310 Closed in the default model.

1135. MAR05541
   isoleucine [cytosol] + phenylalanine [extracellular] => isoleucine [extracellular] + phenylalanine [cytosol]
   Genes: SLC7A5 or ABCA1
   Evidence: PMID 14770309, 14770310 Closed in the default model.

1136. MAR05817
   isoleucine [extracellular] + Na+ [extracellular] + tryptophan [cytosol] => isoleucine [cytosol] + Na+ [cytosol] + tryptophan [extracellular]
   Genes: SLC7A6
   Evidence: PMID 14770309, 14770310 Closed in the default model.

1137. MAR05646
   isoleucine [cytosol] + Na+ [extracellular] + serine [extracellular] => isoleucine [extracellular] + Na+ [cytosol] + serine [cytosol]
   Genes: SLC7A6 or SLC7A5
   Evidence: PMID 14770309, 14770310

1138. MAR05818
   isoleucine [extracellular] + Na+ [extracellular] + phenylalanine [cytosol] => isoleucine [cytosol] + Na+ [cytosol] + phenylalanine [extracellular]
   Genes: SLC7A6
   Evidence: PMID 14770309, 14770310 Closed in the default model.

1139. MAR05661
   isoleucine [cytosol] + methionine [extracellular] + Na+ [extracellular] => isoleucine [extracellular] + methionine [cytosol] + Na+ [cytosol]
   Genes: SLC7A6 or SLC7A5
   Evidence: PMID 14770309, 14770310

1140. MAR05819
   isoleucine [extracellular] + Na+ [extracellular] + tyrosine [cytosol] => isoleucine [cytosol] + Na+ [cytosol] + tyrosine [extracellular]
   Genes: SLC7A6
   Evidence: PMID 14770309, 14770310 Closed in the default model.

1141. MAR05676
   isoleucine [cytosol] + Na+ [extracellular] + tryptophan [extracellular] => isoleucine [extracellular] + Na+ [cytosol] + tryptophan [cytosol]
   Genes: SLC7A6 or SLC7A5
   Evidence: PMID 14770309, 14770310

1142. MAR05821
   isoleucine [extracellular] + leucine [cytosol] + Na+ [extracellular] => isoleucine [cytosol] + leucine [extracellular] + Na+ [cytosol]
   Genes: SLC7A6
   Evidence: PMID 14770309, 14770310 Closed in the default model.

1143. MAR05691
   isoleucine [cytosol] + Na+ [extracellular] + phenylalanine [extracellular] => isoleucine [extracellular] + Na+ [cytosol] + phenylalanine [cytosol]
   Genes: SLC7A6
   Evidence: PMID 14770309, 14770310 Closed in the default model.

1144. MAR05822
   isoleucine [extracellular] + Na+ [extracellular] + proline [cytosol] => isoleucine [cytosol] + Na+ [cytosol] + proline [extracellular]
   Genes: SLC7A6
   Evidence: PMID 14770309, 14770310 Closed in the default model.

1145. MAR05706
   isoleucine [cytosol] + Na+ [extracellular] + tyrosine [extracellular] => isoleucine [extracellular] + Na+ [cytosol] + tyrosine [cytosol]
   Genes: SLC7A6
   Evidence: PMID 14770309, 14770310 Closed in the default model.

Subsystem: Transport reactions